akk_GCF_026072915.1 (Zhangjyfree/fast-mic-manuscript): uracil degradation I (reductive)
Organism: an organism or community that the file does not name
5 reactions and 1 gene.

- H2O + 2 H+ + 3-Ureidopropanoate => CO2 + NH3 + beta-Alanine in the cytosol. N-Carbamoyl-beta-alanine amidohydrolase (EC 3.5.1.6), encoded by NZ_AP025943_1_2454.
- H2O + 2 H+ + 3-Ureidoisobutyrate => CO2 + NH3 + 3-Aminoisobutanoate in the cytosol. 3-Ureidoisobutyrate amidohydrolase (EC 3.5.1.6), encoded by NZ_AP025943_1_2454.
- H2O + 2 H+ + 2-Fluoro-3-ureidopropionic acid => CO2 + NH3 + alpha-Fluoro-beta-alanine in the cytosol. alpha-fluoro-beta-ureidopropionic acid amidohydrolase (EC 3.5.1.6), encoded by NZ_AP025943_1_2454.
- H2O + 2 H+ + 3-Ureidoisobutyrate => CO2 + NH3 + D-3-Amino-isobutanoate in the cytosol. 3-Ureidoisobutyrate amidohydrolase (EC 3.5.1.6), encoded by NZ_AP025943_1_2454.
- H2O + 2 H+ + 3-Ureidoisobutyrate => CO2 + NH3 + L-3-Amino-isobutyrate in the cytosol. 3-Ureidoisobutyrate amidohydrolase (EC 3.5.1.6), encoded by NZ_AP025943_1_2454.